Methane metabolism in Niastella koreensis
Subsystem of 354356.0 (lanl/friendlyNets), a genome-scale metabolic model of Niastella koreensis. It holds 6 reactions and 5 genes.
The model file names no subsystems; reactions are grouped by the subsystem or pathway that their identifiers have in BiGG, VMH, KEGG or MetaCyc, so a group may be only a fragment of its pathway.

1. (2R)-O-phospho-3-sulfolactate sulfo-lyase, EC 4.4.1.19
   Phosphoenolpyruvate + Sulfite => (2R)-Phosphosulfolactate  (cytosol)
   Genes: WP_014220871.1

2. methanol:NAD+ oxidoreductase, EC 1.1.1.244
   Methanol + NAD => NADH + Formaldehyde + H+  (cytosol)

3. S-(hydroxymethyl)glutathione synthase, EC 4.4.1.22
   Formaldehyde + GSH <=> S-(Hydroxymethyl)glutathione  (cytosol)

4. ATP:D-fructose-6-phosphate 1-phosphotransferase, EC 2.7.1.11
   D-fructose-6-phosphate + ATP => D-fructose-1,6-bisphosphate + ADP + H+  (cytosol)
   Genes: WP_014217274.1

5. D-Fructose-1,6-bisphosphate 1-phosphohydrolase, EC 3.1.3.11
   H2O + D-fructose-1,6-bisphosphate => Phosphate + D-fructose-6-phosphate  (cytosol)
   Genes: WP_014218361.1

6. D-fructose-1,6-bisphosphate D-glyceraldehyde-3-phosphate-lyase (glycerone-phosphate-forming), EC 4.1.2.13
   D-fructose-1,6-bisphosphate <=> Glycerone-phosphate + Glyceraldehyde3-phosphate  (cytosol)
   Genes: WP_014220699.1 or WP_014220697.1